One subsystem of Klebsiella pneumoniae MGH 78578 (ModelSEED/ProjectNotebooks), a genome-scale metabolic model of Klebsiella pneumoniae subsp. pneumoniae MGH 78578: 46 reactions and 39 genes.
The model file names no subsystems; reactions are grouped by the subsystem or pathway that their identifiers have in BiGG, VMH, KEGG or MetaCyc, so a group may be only a fragment of its pathway.

1. precorrin-3B C17-methyltransferase, EC 2.1.1.131
   Cobalt-precorrin 3 + S-Adenosyl-L-methionine ⇌ Cobalt-precorrin 4 + H+ + S-Adenosyl-homocysteine  (cytosol)
   Genes: peg_3195

2. rxn07587, EC 2.1.1.195
   S-Adenosyl-L-methionine + Cobalt-precorrin 5B ⇌ Cobalt-precorrin 6 + H+ + S-Adenosyl-homocysteine  (cytosol)
   Genes: peg_3200

3. rxn07589, EC 2.1.1.196
   S-Adenosyl-L-methionine + Cobalt-precorrin 7 ⇌ Cobalt-precorrin 8 + CO2 + S-Adenosyl-homocysteine  (cytosol)
   Genes: peg_3198

4. rxn07588, EC 2.1.1.-, 2.1.1.132
   Cobalt-precorrin 6B + S-Adenosyl-L-methionine ⇌ H+ + Cobalt-precorrin 7 + S-Adenosyl-homocysteine  (cytosol)
   Genes: peg_3199

5. cobalt-precorrin-4 methyltransferase, EC 2.1.1.133
   Cobalt-precorrin 4 + S-Adenosyl-L-methionine ⇌ Cobalt-precorrin 5 + S-Adenosyl-homocysteine  (cytosol)
   Genes: peg_3197

6. S-Adenosyl-L-methionine:precorrin-4 C20-methyltransferase, EC 2.1.1.130
   S-Adenosyl-L-methionine + H+ + Precorrin 2 ⇌ Precorrin 3A + S-Adenosyl-homocysteine  (cytosol)
   Genes: peg_3192

7. S-adenosyl-L-methionine:precorrin-4 C11 methyltransferase, EC 2.1.1.133
   Precorrin 4 + S-Adenosyl-L-methionine ⇌ Precorrin 5 + H+ + S-Adenosyl-homocysteine  (cytosol)
   Genes: peg_3197

8. S-Adenosyl-L-methionine:precorrin-3B C17-methyltransferase, EC 2.1.1.131
   Precorrin 3B + S-Adenosyl-L-methionine ⇌ Precorrin 4 + 2 H+ + S-Adenosyl-homocysteine  (cytosol)
   Genes: peg_3195

9. S-Adenosyl-L-methionine:uroporphyrin-III C-methyltransferase, EC 2.1.1.107
   2 S-Adenosyl-L-methionine + UroporphyrinogenIII ⇌ 2 H+ + Precorrin 2 + 2 S-Adenosyl-homocysteine  (cytosol)
   Genes: peg_3113 or peg_3796 or peg_4335

10. S-Adenosyl-L-methionine:1-precorrin-6Y C5,15-methyltransferase, EC 2.1.1.132
   Precorrin 6B + 2 S-Adenosyl-L-methionine ⇌ Precorrin 8 + 2 H+ + CO2 + 2 S-Adenosyl-homocysteine  (cytosol)
   Genes: peg_3198 and peg_3199

11. Precorrin 8X 11,12-methylmutase, EC 5.4.1.2, 5.4.99.61
   Precorrin 8 + H+ ⇌ Hydrogenobyrinate  (cytosol)
   Genes: peg_3201

12. S-Adenosyl-L-methionine:uroporphyrin-III C-methyltransferase, EC 1.3.1.76
   NAD + Precorrin 2 ⇌ NADH + H+ + Sirohydrochlorin  (cytosol)
   Genes: peg_3113 or peg_3796 or peg_4335

13. sirohydrochlorin cobalt-lyase, EC 4.99.1.3
   Co2+ + 2 H+ + Sirohydrochlorin ⇌ Cobalt-precorrin 2  (cytosol)
   Genes: peg_3193

14. S-Adenosyl-L-methionine:uroporphyrin-III C-methyltransferase, EC 4.99.1.4
   Siroheme + 2 H+ ⇌ Fe2+ + Sirohydrochlorin  (cytosol)
   Genes: peg_3113 or peg_3796

15. Protoporphyrin ferro-lyase, EC 4.99.1.1
   Protoporphyrin + Fe2+ ⇌ Heme + 2 H+  (cytosol)
   Genes: peg_463

16. Heme O synthase, EC 2.5.1.-
   Farnesyldiphosphate + Heme + H2O ⇌ hemeO + PPi  (cytosol)
   Genes: peg_394

17. rxn07586, EC 3.7.1.12
   H2O + Cobalt-precorrin 5 ⇌ Acetaldehyde + H+ + Cobalt-precorrin 5B  (cytosol)
   Genes: peg_3196

18. precorrin-8X methylmutase, EC 5.4.1.2, 5.4.99.60
   Cobalt-precorrin 8 ⇌ Cobyrinate  (cytosol)
   Genes: peg_3201

19. rxn06979, EC 6.3.5.11
   2 ATP + Cobyrinate + 2 L-Glutamine + 2 H2O ⇌ Cob(II)yrinate diamide + 2 L-Glutamate + 2 Phosphate + 2 ADP + 2 H+  (cytosol)
   Genes: peg_3203

20. adenosylcobyric acid synthase (glutamine-hydrolysing), EC 6.3.5.10
   4 ATP + Adenosyl cobyrinate diamide + 4 L-Glutamine + 4 H2O ⇌ 4 L-Glutamate + 4 Phosphate + 4 ADP + 4 H+ + Adenosylcobyric acid  (cytosol)
   Genes: peg_3187

21. L-Glutamate:tRNA(Glu) ligase (AMP-forming), EC 6.1.1.17, 6.1.1.24
   ATP + L-Glutamate + H+ + tRNA-Glu → PPi + L-Glutamyl-tRNA-Glu + AMP  (cytosol)
   Genes: peg_2760

22. L-glutamate-semialdehyde: NADP+, EC 1.2.1.70
   L-Glutamyl-tRNA-Glu + H+ + NADPH ⇌ NADP + L-Glutamate1-semialdehyde + tRNA-Glu  (cytosol)
   Genes: peg_2252

23. (S)-4-Amino-5-oxopentanoate 4,5-aminomutase, EC 5.4.3.8
   5-Aminolevulinate ⇌ L-Glutamate1-semialdehyde  (cytosol)
   Genes: peg_173

24. adenosylcobyric acid:(R)-1-aminopropan-2-yl phosphate ligase, EC 6.3.1.10
   ATP + Adenosylcobyric acid + (R)-1-Aminopropan-2-yl phosphate ⇌ Phosphate + ADP + 2 H+ + Adenosyl cobinamide phosphate  (cytosol)
   Genes: peg_3202

25. Adenosyl cobinamide phosphate guanyltransferase, EC 2.7.7.62
   GTP + H+ + Adenosyl cobinamide phosphate ⇌ PPi + Adenosylcobinamide-GDP  (cytosol)
   Genes: peg_3186

26. Adenosylcobalamin 5'-phosphate synthase, EC 2.7.8.26
   alpha-Ribazole + Adenosylcobinamide-GDP ⇌ GMP + Calomide  (cytosol)
   Genes: peg_2472

27. cob(I)alamin adenosyltransferase, EC 2.5.1.17
   ATP + Cbl ⇌ Calomide + Triphosphate  (cytosol)
   Genes: peg_3534 or peg_1288 or peg_3218

28. ATP:cob(I)yrinic acid-a,c-diamide Cobeta-adenosyltransferase, EC 2.5.1.17
   ATP + Cob(I)yrinate diamide ⇌ Adenosyl cobyrinate diamide + Triphosphate  (cytosol)
   Genes: peg_3534 or peg_1288 or peg_3218

29. ATP:cobinamide Cobeta-adenosyltransferase, EC 2.5.1.17
   ATP + Cobinamide ⇌ Adenosyl cobinamide + Triphosphate  (cytosol)
   Genes: peg_3534 or peg_1288 or peg_3218

30. Adenosyl cobinamide kinase, EC 2.7.1.156
   ATP + Adenosyl cobinamide ⇌ ADP + H+ + Adenosyl cobinamide phosphate  (cytosol)
   Genes: peg_3186

31. rxn04413, EC 2.7.1.156
   Adenosyl cobinamide + GTP ⇌ H+ + Adenosyl cobinamide phosphate + GDP  (cytosol)
   Genes: peg_3186

32. adenosylcobyric acid:(R)-1-aminopropan-2-ol ligase (ADP-forming), EC 6.3.1.10
   ATP + 1-Aminopropan-2-ol + Adenosylcobyric acid ⇌ Adenosyl cobinamide + Phosphate + ADP + H+  (cytosol)
   Genes: peg_3202

33. precorrin-6A reductase, EC 1.3.1.54
   Cobalt-precorrin 6 + H+ + NADPH ⇌ NADP + Cobalt-precorrin 6B  (cytosol)
   Genes: peg_3194

34. rxn04386, EC 2.7.1.-, 2.7.1.177
   L-Threonine → L-Threonine phosphate  (cytosol)
   Genes: peg_3226

35. L-threonine-O-3-phosphate carboxy-lyase, EC 4.1.1.81
   L-Threonine phosphate + H+ → CO2 + (R)-1-Aminopropan-2-yl phosphate  (cytosol)
   Genes: peg_3227

36. 5-Aminolevulinate hydro-lyase(adding 5-aminolevulinate and, EC 4.2.1.24
   2 5-Aminolevulinate → Porphobilinogen + H+ + 2 H2O  (cytosol)
   Genes: peg_317

37. Porphobilinogen ammonia-lyase (polymerizing), EC 2.5.1.61, 4.3.1.8
   4 Porphobilinogen + H2O → 4 NH3 + Hydroxymethylbilane  (cytosol)
   Genes: peg_4337

38. Hydroxymethylbilane hydro-lyase(cyclizing), EC 4.2.1.75
   Hydroxymethylbilane ⇌ UroporphyrinogenIII + H2O  (cytosol)
   Genes: peg_4336

39. Uroporphyrinogen-III carboxy-lyase, EC 4.1.1.37
   UroporphyrinogenIII + 4 H+ ⇌ CoproporphyrinogenIII + 4 CO2  (cytosol)
   Genes: peg_4401

40. Coproporphyrinogen:oxygen oxidoreductase(decarboxylating), EC 1.3.3.3
   CoproporphyrinogenIII + O2 + 2 H+ ⇌ ProtoporphyrinogenIX + 2 H2O + 2 CO2  (cytosol)
   Genes: peg_2785

41. coproporphyrinogen-III:S-adenosyl-L-methionine, EC 1.3.98.3, 1.3.99.22
   CoproporphyrinogenIII + 2 S-Adenosyl-L-methionine ⇌ 2 L-Methionine + ProtoporphyrinogenIX + 2 CO2 + 2 5'-Deoxyadenosine  (cytosol)
   Genes: peg_4213 or peg_3397

42. NADH:cob(II)alamin oxidoreductase, EC 1.16.1.4
   NAD + H+ + 2 Cbl ⇌ NADH + 2 Vitamin B12r  (cytosol)
   Genes: peg_3221

43. precorrin-6Y:NADP+ oxidoreductase, EC 1.3.1.54
   NADP + Precorrin 6B ⇌ Precorrin 6A + H+ + NADPH  (cytosol)
   Genes: peg_3194

44. Nicotinate-nucleotide:dimethylbenzimidazole, EC 2.4.2.21
   Nicotinate ribonucleotide + Dimethylbenzimidazole ⇌ Niacin + H+ + alpha-Ribazole 5'-phosphate  (cytosol)
   Genes: peg_2471 or peg_3185

45. alpha-ribazole 5-phosphate phosphatase, EC 3.1.3.73
   H2O + alpha-Ribazole 5'-phosphate → alpha-Ribazole + Phosphate + H+  (cytosol)
   Genes: peg_691

46. Uroporphyrinogen I carboxy-lyase, EC 4.1.1.37
   UroporphyrinogenI + 4 H+ ⇌ CoproporphyrinogenI + 4 CO2  (cytosol)
   Genes: peg_4401

Subsystem: Porphyrin and chlorophyll metabolism